Cardiolipin Biosynthesis CL(i-15:0/i-16:0/19:0/i-20:0) (PW545444)

Organism: Mus musculus
Category: Metabolic
Propagated by homology from PW465482

Description
Cardiolipin (CL) is an important component of the inner mitochondrial membrane where it constitutes about 20% of the total lipid composition. It is essential for the optimal function of numerous enzymes that are involved in mitochondrial energy metabolism (Wikipedia). Cardiolipin biosynthesis occurs mainly in the mitochondria, but there also exists an alternative synthesis route for CDP-diacylglycerol that takes place in the endoplasmic reticulum. This second route may supplement this pathway. All membrane-localized enzymes are coloured dark green in the image. First, dihydroxyacetone phosphate (or glycerone phosphate) from glycolysis is used by the cytosolic enzyme glycerol-3-phosphate dehydrogenase [NAD(+)] to synthesize sn-glycerol 3-phosphate. Second, the mitochondrial outer membrane enzyme glycerol-3-phosphate acyltransferase esterifies an acyl-group to the sn-1 position of sn-glycerol 3-phosphate to form 1-acyl-sn-glycerol 3-phosphate (lysophosphatidic acid or LPA). Third, the enzyme 1-acyl-sn-glycerol-3-phosphate acyltransferase converts LPA into phosphatidic acid (PA or 1,2-diacyl-sn-glycerol 3-phosphate) by esterifying an acyl-group to the sn-2 position of the glycerol backbone. PA is then transferred to the inner mitochondrial membrane to continue cardiolipin synthesis. Fourth, magnesium-dependent phosphatidate cytidylyltransferase catalyzes the conversion of PA into CDP-diacylglycerol. Fifth, CDP-diacylglycerol--glycerol-3-phosphate 3-phosphatidyltransferase synthesizes phosphatidylglycerophosphate (PGP). Sixth, phosphatidylglycerophosphatase and protein-tyrosine phosphatase dephosphorylates PGP to form phosphatidylglycerol (PG). Last, cardiolipin synthase catalyzes the synthesis of cardiolipin by transferring a phosphatidyl group from a second CDP-diacylglycerol to PG. It requires a divalent metal cation cofactor.

Reactions among these elements
1. Dihydroxyacetone phosphate + NADH => Glycerol 3-phosphate + NAD; enzyme: Glycerol-3-phosphate dehydrogenase [NAD(+)], cytoplasmic (Gpd1)
2. Isopentadecanoyl-CoA + Glycerol 3-phosphate => Coenzyme A + LysoPA(i-15:0/0:0); enzyme: Glycerol-3-phosphate acyltransferase

Proteins
Glycerol-3-phosphate dehydrogenase [NAD(+)], cytoplasmic (Gpd1, P13707); Glycerol-3-phosphate dehydrogenase [NAD(+)], cytoplasmic (Gpd1, Q5DTS5); 1-Acyl-sn-glycerol-3-phosphate acyltransferase epsilon (Agpat5, Q9D1E8); 1-acyl-sn-glycerol-3-phosphate acyltransferase epsilon (Agpat5, Q8CGN6); Phosphatidate cytidylyltransferase 2 (Cds2, Q99L43); Phosphatidate cytidylyltransferase 2 (Cds2, Q6NSU1); CDP-diacylglycerol--glycerol-3-phosphate 3-phosphatidyltransferase, mitochondrial (Pgs1, Q8BHF7); CDP-diacylglycerol--glycerol-3-phosphate 3-phosphatidyltransferase, mitochondrial (Pgs1, Q8R4R7); Phosphatidylglycerophosphatase and protein-tyrosine phosphatase 1 (Ptpmt1, Q66GT5); Phosphatidylglycerophosphatase and protein-tyrosine phosphatase 1 (Ptpmt1, Q9D622); Glycerol-3-phosphate acyltransferase; Cardiolipin synthase

Genes in the diagram
Gpam, Crls1

Metabolites
CDP-DG(i-15:0/i-16:0); Coenzyme A; Cytidine monophosphate; Cytidine triphosphate; Dihydroxyacetone phosphate; Glycerol 3-phosphate; Hydrogen Ion; Isohexadecanoyl-CoA; Isopentadecanoyl-CoA; LysoPA(i-15:0/0:0); NAD; NADH; PG(16:0/16:0); Phosphate; Pyrophosphate; Water